Pathway: Nucleotide metabolism - Escherichia coli O78:H11:K80 H10407 (ETEC)
KEGG pathway elh01232
Organism: Escherichia coli O78:H11:K80 H10407 (ETEC) (Prokaryotes > Bacteria > Enterobacteria > Escherichia)
The steps and any description are KEGG's general ones. This genome's genes are matched to them by orthology.
Class: Pathway map

Deoxyribonucleotide biosynthesis, ADP/GDP/CDP/UDP => dATP/dGTP/dCTP/dUTP (module M00053, complete in this genome)
1) ADP => dADP. dADP + Thioredoxin disulfide + H2O <=> Thioredoxin + ADP (R02017, EC 1.17.4.1). Catalysed by ribonucleoside-diphosphate reductase alpha chain: ETEC_2367, ETEC_2872; ribonucleoside-diphosphate reductase beta chain: ETEC_2368, ETEC_2873.
2) dADP <=> dATP. ATP + dADP <=> ADP + dATP (R01137, EC 2.7.4.6). Catalysed by nucleoside-diphosphate kinase: ndk (ETEC_2675).
3) New starting compound: GDP => dGDP. dGDP + Thioredoxin disulfide + H2O <=> GDP + Thioredoxin (R02019, EC 1.17.4.1). Catalysed by ribonucleoside-diphosphate reductase alpha chain: ETEC_2367, ETEC_2872; ribonucleoside-diphosphate reductase beta chain: ETEC_2368, ETEC_2873.
4) dGDP <=> dGTP. ATP + dGDP <=> ADP + dGTP (R01857, EC 2.7.4.6). Catalysed by nucleoside-diphosphate kinase: ndk.
5) New starting compound: CDP => dCDP. dCDP + Thioredoxin disulfide + H2O <=> Thioredoxin + CDP (R02024, EC 1.17.4.1). Catalysed by ribonucleoside-diphosphate reductase alpha chain: ETEC_2367, ETEC_2872; ribonucleoside-diphosphate reductase beta chain: ETEC_2368, ETEC_2873.
6) dCDP <=> dCTP. ATP + dCDP <=> ADP + dCTP (R02326, EC 2.7.4.6). Catalysed by nucleoside-diphosphate kinase: ndk.
7) New starting compound: UDP <=> dUDP. dUDP + Thioredoxin disulfide + H2O <=> Thioredoxin + UDP (R02018, EC 1.17.4.1). Catalysed by ribonucleoside-diphosphate reductase alpha chain: ETEC_2367, ETEC_2872; ribonucleoside-diphosphate reductase beta chain: ETEC_2368, ETEC_2873.
8) dUDP <=> dUTP. ATP + dUDP <=> ADP + dUTP (R02331, EC 2.7.4.6). Catalysed by nucleoside-diphosphate kinase: ndk.

Pyrimidine deoxyribonucleotide biosynthesis, UDP => dTTP (module M00938, complete in this genome)
1) UDP <=> dUDP. Reaction R02018 (ETEC_2367, ETEC_2872, ETEC_2368, ETEC_2873), as in step 7 of module M00053.
2) dUDP <=> dUTP. Reaction R02331 (ndk), as in step 8 of module M00053.
3) dUTP => dUMP. dUTP + H2O <=> dUMP + Diphosphate (R02100, EC 3.6.1.23). Catalysed by dUTP diphosphatase: ETEC_3881.
4) dUMP => dTMP. dUMP + 5,10-Methylenetetrahydrofolate <=> Dihydrofolate + dTMP (R02101, EC 2.1.1.45). Catalysed by thymidylate synthase: ETEC_3014.
5) dTMP => dTDP. ATP + dTMP <=> ADP + dTDP (R02094, EC 2.7.4.9). Catalysed by dTMP kinase: ETEC_1163.
6) dTDP <=> dTTP. ATP + dTDP <=> ADP + dTTP (R02093, EC 2.7.4.6). Catalysed by nucleoside-diphosphate kinase: ndk.

Guanine ribonucleotide biosynthesis, IMP => GDP,GTP (module M00050, complete in this genome)
1) IMP => Xanthosine 5'-phosphate. IMP + NAD+ + H2O <=> Xanthosine 5'-phosphate + NADH + H+ (R01130, EC 1.1.1.205). Catalysed by IMP dehydrogenase: ETEC_2665.
2) Xanthosine 5'-phosphate => GMP. ATP + Xanthosine 5'-phosphate + Ammonia <=> AMP + Diphosphate + GMP (R01230, EC 6.3.5.2). Catalysed by GMP synthase (glutamine-hydrolysing): ETEC_2664. Alternatively: ATP + Xanthosine 5'-phosphate + L-Glutamine + H2O <=> AMP + Diphosphate + GMP + L-Glutamate (R01231, EC 6.3.5.2). Catalysed by GMP synthase (glutamine-hydrolysing): ETEC_2664.
3) GMP <=> GDP. ATP + GMP <=> ADP + GDP (R00332, EC 2.7.4.8). Catalysed by guanylate kinase: ETEC_3889.
4) GDP <=> GTP. ATP + GDP <=> ADP + GTP (R00330, EC 2.7.4.6). Catalysed by nucleoside-diphosphate kinase: ndk.

Pyrimidine ribonucleotide biosynthesis, UMP => UDP/UTP,CDP/CTP (module M00052, complete in this genome)
1) UMP <=> UDP. ATP + UMP <=> ADP + UDP (R00158, EC 2.7.4.22). Catalysed by uridylate kinase: ETEC_0166.
2) UDP <=> UTP. ATP + UDP <=> ADP + UTP (R00156, EC 2.7.4.6). Catalysed by nucleoside-diphosphate kinase: ndk.
3) UTP => CTP. ATP + UTP + Ammonia <=> ADP + Orthophosphate + CTP (R00571, EC 6.3.4.2). Catalysed by CTP synthase: ETEC_2972. Alternatively: ATP + UTP + L-Glutamine + H2O <=> ADP + Orthophosphate + CTP + L-Glutamate (R00573, EC 6.3.4.2). Catalysed by CTP synthase: ETEC_2972.
4) CTP <=> CDP. ATP + CDP <=> ADP + CTP (R00570, EC 2.7.4.6). Catalysed by nucleoside-diphosphate kinase: ndk.

Adenine ribonucleotide degradation, AMP => Urate (module M00958, complete in this genome)
1) AMP => IMP. Reaction R00181. No gene is listed for this step.
2) IMP => Inosine. IMP + H2O <=> Inosine + Orthophosphate (R01126, EC 3.1.3.5, 3.1.3.-). Catalysed by 5'-nucleotidase: ETEC_0692; 5'/3'-nucleotidase: ETEC_2935; 5'-nucleotidase / UDP-sugar diphosphatase: ETEC_0532; GMP/IMP 5'-nucleotidase: ETEC_3649.
3) From the substrate of step 1: AMP => Adenosine. AMP + H2O <=> Adenosine + Orthophosphate (R00183, EC 3.1.3.5). Catalysed by 5'-nucleotidase: ETEC_0692; 5'/3'-nucleotidase: ETEC_2935; 5'-nucleotidase / UDP-sugar diphosphatase: ETEC_0532.
4) Adenosine => Inosine. Adenosine + H2O <=> Inosine + Ammonia (R01560, EC 3.5.4.4). Catalysed by adenosine deaminase: ETEC_1657; purine-nucleoside/S-methyl-5'-thioadenosine phosphorylase / adenosine deaminase: ETEC_2802.
5) Inosine <=> Hypoxanthine. Inosine + Orthophosphate <=> Hypoxanthine + alpha-D-Ribose 1-phosphate (R01863, EC 2.4.2.1). Catalysed by purine-nucleoside phosphorylase: ETEC_2519; purine-nucleoside phosphorylase: ETEC_4740; purine-nucleoside/S-methyl-5'-thioadenosine phosphorylase / adenosine deaminase: ETEC_2802; purine/pyrimidine-nucleoside phosphorylase: ETEC_0444.
6) Hypoxanthine => Xanthine. Hypoxanthine + NAD+ + H2O <=> Xanthine + NADH + H+ (R01768, EC 1.17.1.4). Catalysed by xanthine dehydrogenase molybdenum-binding subunit: ETEC_3060; xanthine dehydrogenase YagR molybdenum-binding subunit: ETEC_0341; xanthine dehydrogenase YagS FAD-binding subunit: ETEC_0342; xanthine dehydrogenase FAD-binding subunit: ETEC_3061; xanthine dehydrogenase iron-sulfur-binding subunit: ETEC_3062; xanthine dehydrogenase YagT iron-sulfur-binding subunit: ETEC_0343.
7) Xanthine => Urate. Xanthine + NAD+ + H2O <=> Urate + NADH + H+ (R02103, EC 1.17.1.4). Catalysed by xanthine dehydrogenase molybdenum-binding subunit: ETEC_3060; xanthine dehydrogenase YagR molybdenum-binding subunit: ETEC_0341; xanthine dehydrogenase YagS FAD-binding subunit: ETEC_0342; xanthine dehydrogenase FAD-binding subunit: ETEC_3061; xanthine dehydrogenase iron-sulfur-binding subunit: ETEC_3062; xanthine dehydrogenase YagT iron-sulfur-binding subunit: ETEC_0343.

Adenine ribonucleotide biosynthesis, IMP => ADP,ATP (module M00049, complete in this genome)
1) IMP => N6-(1,2-Dicarboxyethyl)-AMP. GTP + IMP + L-Aspartate <=> GDP + Orthophosphate + N6-(1,2-Dicarboxyethyl)-AMP (R01135, EC 6.3.4.4). Catalysed by adenylosuccinate synthase: ETEC_4523.
2) N6-(1,2-Dicarboxyethyl)-AMP => AMP. N6-(1,2-Dicarboxyethyl)-AMP <=> Fumarate + AMP (R01083, EC 4.3.2.2). Catalysed by adenylosuccinate lyase: ETEC_1255.
3) AMP <=> ADP. ATP + AMP <=> 2 ADP (R00127, EC 2.7.4.3). Catalysed by adenylate kinase: ETEC_0526.
4) ADP <=> ATP. ATP + NDP <=> ADP + Nucleoside triphosphate (R00331, EC 2.7.4.6). Catalysed by nucleoside-diphosphate kinase: ndk.

Guanine ribonucleotide degradation, GMP => Urate (module M00959, complete in this genome)
1) GMP => Guanosine. GMP + H2O <=> Guanosine + Orthophosphate (R01227, EC 3.1.3.5, 3.1.3.-). Catalysed by 5'-nucleotidase: ETEC_0692; 5'/3'-nucleotidase: ETEC_2935; 5'-nucleotidase / UDP-sugar diphosphatase: ETEC_0532; GMP/IMP 5'-nucleotidase: ETEC_3649.
2) Guanosine <=> Guanine. Guanosine + Orthophosphate <=> Guanine + alpha-D-Ribose 1-phosphate (R02147, EC 2.4.2.1). Catalysed by purine-nucleoside phosphorylase: ETEC_2519; purine-nucleoside phosphorylase: ETEC_4740; purine-nucleoside/S-methyl-5'-thioadenosine phosphorylase / adenosine deaminase: ETEC_2802; purine/pyrimidine-nucleoside phosphorylase: ETEC_0444.
3) Guanine => Xanthine. Guanine + H2O <=> Xanthine + Ammonia (R01676, EC 3.5.4.3). Catalysed by guanine deaminase: ETEC_3077.
4) Xanthine => Urate. Reaction R02103 (ETEC_3060, ETEC_0341, ETEC_0342, ETEC_3061, ETEC_3062, ETEC_0343), as in step 7 of module M00958.

Further reactions
  AMP => Adenine. AMP + H2O <=> Adenine + D-Ribose 5-phosphate (R00182, EC 3.2.2.4). Catalysed by AMP nucleosidase: ETEC_2095; pyrimidine/purine-5'-nucleotide nucleosidase: ETEC_2985.
  Adenine <=> AMP. AMP + Diphosphate <=> Adenine + 5-Phospho-alpha-D-ribose 1-diphosphate (R00190, EC 2.4.2.7). Catalysed by adenine phosphoribosyltransferase: ETEC_0521.
  Adenine => Hypoxanthine. Adenine + H2O <=> Hypoxanthine + Ammonia (R01244, EC 3.5.4.2). Catalysed by adenine deaminase: ETEC_3959.
  Hypoxanthine => IMP. IMP + Diphosphate <=> Hypoxanthine + 5-Phospho-alpha-D-ribose 1-diphosphate (R01132, EC 2.4.2.8). Catalysed by hypoxanthine phosphoribosyltransferase: ETEC_0121.
  GMP => IMP. IMP + Ammonia + NADP+ <=> GMP + NADPH + H+ (R01134, EC 1.7.1.7). Catalysed by GMP reductase: ETEC_0101.
  dGTP => Deoxyguanosine. dGTP + H2O <=> Deoxyguanosine + Triphosphate (R01856, EC 3.1.5.1). Catalysed by dGTPase: ETEC_0156.
  dGMP => Deoxyguanosine. dGMP + H2O <=> Deoxyguanosine + Orthophosphate (R01968, EC 3.1.3.5, 3.1.3.89). Catalysed by 5'-nucleotidase: ETEC_0692; 5'/3'-nucleotidase: ETEC_2935; 5'-nucleotidase: ETEC_0271, ETEC_4312, ETEC_4679; 5'-deoxynucleotidase: ETEC_2426; 5'-nucleotidase / UDP-sugar diphosphatase: ETEC_0532.
  Deoxyguanosine <=> Guanine. Deoxyguanosine + Orthophosphate <=> Guanine + 2-Deoxy-D-ribose 1-phosphate (R01969, EC 2.4.2.1). Catalysed by purine-nucleoside phosphorylase: ETEC_2519; purine-nucleoside phosphorylase: ETEC_4740.
  Guanine => GMP. GMP + Diphosphate <=> Guanine + 5-Phospho-alpha-D-ribose 1-diphosphate (R01229, EC 2.4.2.22, 2.4.2.8). Catalysed by hypoxanthine phosphoribosyltransferase: ETEC_0121; xanthine phosphoribosyltransferase: ETEC_0261.
  dGMP <=> dGDP. ATP + dGMP <=> ADP + dGDP (R02090, EC 2.7.4.8). Catalysed by guanylate kinase: ETEC_3889.
  CMP => Cytosine. CMP + H2O <=> Cytosine + D-Ribose 5-phosphate (R00510, EC 3.2.2.10). Catalysed by pyrimidine/purine-5'-nucleotide nucleosidase: ETEC_2985.
  Cytosine => Uracil. Cytosine + H2O <=> Uracil + Ammonia (R00974, EC 3.5.4.1). Catalysed by cytosine/creatinine deaminase: ETEC_0393.
  Uracil => UMP. UMP + Diphosphate <=> Uracil + 5-Phospho-alpha-D-ribose 1-diphosphate (R00966, EC 2.4.2.9). Catalysed by uracil phosphoribosyltransferase: ETEC_2603.
  UMP => Uridine. UMP + H2O <=> Uridine + Orthophosphate (R00963, EC 3.1.3.5, 3.1.3.-). Catalysed by 5'-nucleotidase: ETEC_0692; 5'/3'-nucleotidase: ETEC_2935; pyrimidine 5'-nucleotidase: ETEC_4674; 5'-nucleotidase / UDP-sugar diphosphatase: ETEC_0532.
  Uridine => UMP. ATP + Uridine <=> ADP + UMP (R00964, EC 2.7.1.48). Catalysed by uridine kinase: ETEC_2209.
  UMP => Uracil. UMP + H2O <=> Uracil + D-Ribose 5-phosphate (R12955, EC 3.2.2.10). Catalysed by pyrimidine/purine-5'-nucleotide nucleosidase: ETEC_2985.
  Uridine => UMP. GTP + Uridine <=> GDP + UMP (R00968, EC 2.7.1.48). Catalysed by uridine kinase: ETEC_2209.
  Uridine => Uracil. Uridine + H2O <=> Uracil + D-Ribose (R01080, EC 3.2.2.8). Catalysed by pyrimidine-specific ribonucleoside hydrolase: ETEC_0680; ribosylpyrimidine nucleosidase: ETEC_2297; non-specific riboncleoside hydrolase: ETEC_0030.
  Uridine <=> Uracil. Uridine + Orthophosphate <=> Uracil + alpha-D-Ribose 1-phosphate (R01876, EC 2.4.2.2, 2.4.2.3). Catalysed by uridine phosphorylase: ETEC_4108; purine/pyrimidine-nucleoside phosphorylase: ETEC_0444.
  CMP => Cytidine. CMP + H2O <=> Cytidine + Orthophosphate (R00511, EC 3.1.3.5, 3.1.3.-). Catalysed by 5'-nucleotidase: ETEC_0692; 5'/3'-nucleotidase: ETEC_2935; pyrimidine 5'-nucleotidase: ETEC_4674; 5'-nucleotidase / UDP-sugar diphosphatase: ETEC_0532.
  Cytidine => CMP. ATP + Cytidine <=> ADP + CMP (R00513, EC 2.7.1.48). Catalysed by uridine kinase: ETEC_2209.
  CMP <=> CDP. ATP + CMP <=> ADP + CDP (R00512, EC 2.7.4.25). Catalysed by CMP/dCMP kinase: ETEC_0978.
  Cytidine => CMP. GTP + Cytidine <=> GDP + CMP (R00517, EC 2.7.1.48). Catalysed by uridine kinase: ETEC_2209.
  Cytidine => Uridine. Cytidine + H2O <=> Uridine + Ammonia (R01878, EC 3.5.4.5). Catalysed by cytidine deaminase: ETEC_2278.
  Cytidine => Cytosine. Cytidine + H2O <=> Cytosine + D-Ribose (R02137, EC 3.2.2.8). Catalysed by pyrimidine-specific ribonucleoside hydrolase: ETEC_0680; ribosylpyrimidine nucleosidase: ETEC_2297; non-specific riboncleoside hydrolase: ETEC_0030.
  Cytidine <=> Cytosine. Cytidine + Orthophosphate <=> Cytosine + alpha-D-Ribose 1-phosphate (R02296, EC 2.4.2.2). Catalysed by purine/pyrimidine-nucleoside phosphorylase: ETEC_0444.
  dCTP => dCMP. dCTP + H2O <=> dCMP + Diphosphate (R01668, EC 3.6.1.65). Catalysed by (d)CTP diphosphatase: ETEC_1791.
  dUMP => dUDP. ATP + dUMP <=> ADP + dUDP (R02098, EC 2.7.4.9). Catalysed by dTMP kinase: ETEC_1163.
  dUMP => Deoxyuridine. dUMP + H2O <=> Deoxyuridine + Orthophosphate (R02102, EC 3.1.3.5, 3.1.3.89, 3.1.3.-). Catalysed by 5'-nucleotidase: ETEC_0692; 5'/3'-nucleotidase: ETEC_2935; 5'-nucleotidase: ETEC_0271, ETEC_4312, ETEC_4679; 5'-deoxynucleotidase: ETEC_2426; pyrimidine 5'-nucleotidase: ETEC_4674; 5'-nucleotidase / UDP-sugar diphosphatase: ETEC_0532.
  Deoxyuridine => dUMP. ATP + Deoxyuridine <=> ADP + dUMP (R02099, EC 2.7.1.21). Catalysed by thymidine kinase: ETEC_1342.
  dCMP => Deoxycytidine. dCMP + H2O <=> Deoxycytidine + Orthophosphate (R01664, EC 3.1.3.5, 3.1.3.89, 3.1.3.-). Catalysed by 5'-nucleotidase: ETEC_0692; 5'/3'-nucleotidase: ETEC_2935; 5'-nucleotidase: ETEC_0271, ETEC_4312, ETEC_4679; 5'-deoxynucleotidase: ETEC_2426; pyrimidine 5'-nucleotidase: ETEC_4674; 5'-nucleotidase / UDP-sugar diphosphatase: ETEC_0532.
  dCMP <=> dCDP. ATP + dCMP <=> ADP + dCDP (R01665, EC 2.7.4.25). Catalysed by CMP/dCMP kinase: ETEC_0978.
  Deoxycytidine => Deoxyuridine. Deoxycytidine + H2O <=> Deoxyuridine + Ammonia (R02485, EC 3.5.4.5). Catalysed by cytidine deaminase: ETEC_2278.
  dCTP => dUTP. dCTP + H2O <=> dUTP + Ammonia (R02325, EC 3.5.4.13). Catalysed by dCTP deaminase: ETEC_2208.
  dTMP => Thymidine. dTMP + H2O <=> Thymidine + Orthophosphate (R01569, EC 3.1.3.5, 3.1.3.89, 3.1.3.-). Catalysed by 5'-nucleotidase: ETEC_0692; 5'/3'-nucleotidase: ETEC_2935; 5'-nucleotidase: ETEC_0271, ETEC_4312, ETEC_4679; 5'-deoxynucleotidase: ETEC_2426; pyrimidine 5'-nucleotidase: ETEC_4674; 5'-nucleotidase / UDP-sugar diphosphatase: ETEC_0532.
  Thymidine => dTMP. ATP + Thymidine <=> ADP + dTMP (R01567, EC 2.7.1.21). Catalysed by thymidine kinase: ETEC_1342.
  dTMP => Thymine. dTMP + H2O <=> Thymine + 2-Deoxy-D-ribose 1-phosphate (R12956, EC 3.2.2.10). Catalysed by pyrimidine/purine-5'-nucleotide nucleosidase: ETEC_2985.
  Thymidine <=> Thymine. Thymidine + Orthophosphate <=> Thymine + 2-Deoxy-D-ribose 1-phosphate (R01570, EC 2.4.2.2, 2.4.2.4). Catalysed by thymidine phosphorylase: ETEC_4738; purine/pyrimidine-nucleoside phosphorylase: ETEC_0444.
  dTTP => dTMP. dTTP + H2O <=> dTMP + Diphosphate (R11323, EC 3.6.1.9, 3.6.1.-). Catalysed by nucleoside triphosphate diphosphatase: ETEC_2973; nucleoside triphosphate pyrophosphatase: ETEC_3508.
  Inosine <=> IMP. ATP + Inosine <=> ADP + IMP (R01131, EC 2.7.1.73). Catalysed by inosine kinase: ETEC_0529.
  Adenosine <=> Adenine. Adenosine + Orthophosphate <=> Adenine + alpha-D-Ribose 1-phosphate (R01561, EC 2.4.2.1). Catalysed by purine-nucleoside phosphorylase: ETEC_2519; purine-nucleoside phosphorylase: ETEC_4740; purine-nucleoside/S-methyl-5'-thioadenosine phosphorylase / adenosine deaminase: ETEC_2802; purine/pyrimidine-nucleoside phosphorylase: ETEC_0444.
  Xanthine => Xanthosine 5'-phosphate. Xanthosine 5'-phosphate + Diphosphate <=> Xanthine + 5-Phospho-alpha-D-ribose 1-diphosphate (R02142, EC 2.4.2.22, 2.4.2.8). Catalysed by hypoxanthine phosphoribosyltransferase: ETEC_0121; xanthine phosphoribosyltransferase: ETEC_0261.
  Xanthosine 5'-phosphate => Xanthosine. Xanthosine 5'-phosphate + H2O <=> Xanthosine + Orthophosphate (R02719, EC 3.1.3.5). Catalysed by 5'-nucleotidase: ETEC_0692; 5'/3'-nucleotidase: ETEC_2935; 5'-nucleotidase / UDP-sugar diphosphatase: ETEC_0532.
  Xanthosine <=> Xanthine. Xanthosine + Orthophosphate <=> Xanthine + alpha-D-Ribose 1-phosphate (R02297, EC 2.4.2.1). Catalysed by purine-nucleoside phosphorylase: ETEC_2519; purine-nucleoside phosphorylase: ETEC_4740; purine/pyrimidine-nucleoside phosphorylase: ETEC_0444.
  ATP => AMP. ATP + H2O <=> AMP + Diphosphate (R00087, EC 3.6.1.9). Catalysed by nucleoside triphosphate diphosphatase: ETEC_2973.
  ATP => dATP. ATP + Formate <=> dATP + CO2 + H2O (R11634, EC 1.1.98.6). Catalysed by ribonucleoside-triphosphate reductase (formate): ETEC_4586.
  GTP => GMP. GTP + H2O <=> GMP + Diphosphate (R00426, EC 3.6.1.9). Catalysed by nucleoside triphosphate diphosphatase: ETEC_2973.
  GTP => dGTP. GTP + Formate <=> dGTP + CO2 + H2O (R11633, EC 1.1.98.6). Catalysed by ribonucleoside-triphosphate reductase (formate): ETEC_4586.
  UTP => UMP. UTP + H2O <=> UMP + Diphosphate (R00662, EC 3.6.1.9, 3.6.1.-). Catalysed by nucleoside triphosphate diphosphatase: ETEC_2973; nucleoside triphosphate pyrophosphatase: ETEC_3508; UTP pyrophosphatase: ETEC_3355.
  UTP => dUTP. UTP + Formate <=> dUTP + CO2 + H2O (R11635, EC 1.1.98.6). Catalysed by ribonucleoside-triphosphate reductase (formate): ETEC_4586.
  CTP => CMP. CTP + H2O <=> CMP + Diphosphate (R00515, EC 3.6.1.65, 3.6.1.9, 3.6.1.-). Catalysed by nucleoside triphosphate diphosphatase: ETEC_2973; nucleoside triphosphate pyrophosphatase: ETEC_3508; (d)CTP diphosphatase: ETEC_1791.
  CTP => dCTP. CTP + Formate <=> dCTP + CO2 + H2O (R11636, EC 1.1.98.6). Catalysed by ribonucleoside-triphosphate reductase (formate): ETEC_4586.
  Guanosine <=> GMP. ATP + Guanosine <=> ADP + GMP (R01228, EC 2.7.1.73). Catalysed by inosine kinase: ETEC_0529.
  XTP => Xanthosine 5'-phosphate. XTP + H2O <=> Xanthosine 5'-phosphate + Diphosphate (R02720, EC 3.6.1.66). Catalysed by XTP/dITP diphosphohydrolase: ETEC_3144.
  dIDP <=> dITP. ATP + dIDP <=> ADP + dITP (R03530, EC 2.7.4.6). Catalysed by nucleoside-diphosphate kinase: ndk.
  dITP => 2'-Deoxyinosine 5'-phosphate. dITP + H2O <=> 2'-Deoxyinosine 5'-phosphate + Diphosphate (R03531, EC 3.6.1.66). Catalysed by XTP/dITP diphosphohydrolase: ETEC_3144.
  2'-Deoxyinosine 5'-phosphate => Deoxyinosine. 2'-Deoxyinosine 5'-phosphate + H2O <=> Deoxyinosine + Orthophosphate (R12958, EC 3.1.3.5, 3.1.3.89). Catalysed by 5'-nucleotidase: ETEC_0692; 5'/3'-nucleotidase: ETEC_2935; 5'-nucleotidase: ETEC_0271, ETEC_4312, ETEC_4679; 5'-deoxynucleotidase: ETEC_2426; 5'-nucleotidase / UDP-sugar diphosphatase: ETEC_0532.
  Deoxyinosine <=> Hypoxanthine. Deoxyinosine + Orthophosphate <=> Hypoxanthine + 2-Deoxy-D-ribose 1-phosphate (R02748, EC 2.4.2.1). Catalysed by purine-nucleoside phosphorylase: ETEC_2519; purine-nucleoside phosphorylase: ETEC_4740.
  XTP => XDP. XTP + H2O <=> XDP + Orthophosphate (R12589, EC 3.6.1.73). Catalysed by inosine/xanthosine triphosphatase: ETEC_4749.
  ITP => IDP. ITP + H2O <=> IDP + Orthophosphate (R00719, EC 3.6.1.73). Catalysed by inosine/xanthosine triphosphatase: ETEC_4749.
  IDP <=> ITP. ATP + IDP <=> ADP + ITP (R00722, EC 2.7.4.6). Catalysed by nucleoside-diphosphate kinase: ndk.
  dAMP <=> dADP. ATP + dAMP <=> ADP + dADP (R01547, EC 2.7.4.3). Catalysed by adenylate kinase: ETEC_0526.
  dAMP => Deoxyadenosine. dAMP + H2O <=> Deoxyadenosine + Orthophosphate (R02088, EC 3.1.3.5, 3.1.3.89). Catalysed by 5'-nucleotidase: ETEC_0692; 5'/3'-nucleotidase: ETEC_2935; 5'-nucleotidase: ETEC_0271, ETEC_4312, ETEC_4679; 5'-deoxynucleotidase: ETEC_2426; 5'-nucleotidase / UDP-sugar diphosphatase: ETEC_0532.
  Deoxyadenosine => Deoxyinosine. Deoxyadenosine + H2O <=> Deoxyinosine + Ammonia (R02556, EC 3.5.4.4). Catalysed by adenosine deaminase: ETEC_1657.
  Deoxyadenosine <=> Adenine. Deoxyadenosine + Orthophosphate <=> Adenine + 2-Deoxy-D-ribose 1-phosphate (R02557, EC 2.4.2.1). Catalysed by purine-nucleoside phosphorylase: ETEC_2519; purine-nucleoside phosphorylase: ETEC_4740.

Modules complete in this genome
  Adenine ribonucleotide biosynthesis, IMP => ADP,ATP (M00049)
  Guanine ribonucleotide biosynthesis, IMP => GDP,GTP (M00050)
  Pyrimidine ribonucleotide biosynthesis, UMP => UDP/UTP,CDP/CTP (M00052)
  Deoxyribonucleotide biosynthesis, ADP/GDP/CDP/UDP => dATP/dGTP/dCTP/dUTP (M00053)
  Pyrimidine deoxyribonucleotide biosynthesis, UDP => dTTP (M00938)
  Guanine ribonucleotide degradation, GMP => Urate (M00959)
  Adenine ribonucleotide degradation, AMP => Urate (M00958)
